AGORA 1.03 Tropheryma whipplei str. Twist: Terpenoid backbone biosynthesis
Organism: Tropheryma whipplei str. Twist
17 reactions and 7 genes.

reaction | equation | compartment | EC | gene rule | PMID
DXPS: 1-deoxy-D-xylulose 5-phosphate synthase | Glyceraldehyde 3-phosphate + H+ + pyruvate → CO2 + 1-deoxy-D-xylulose 5-phosphate | cytosol | 2.2.1.7 | 203267.1.peg.484 | -
DXPRIr: 1-deoxy-D-xylulose reductoisomerase, reversible | 1-deoxy-D-xylulose 5-phosphate + H+ + NADPH ⇌ 2-C-methyl-D-erythritol 4-phosphate + NADP+ | cytosol | - | g.338.peg.300 | -
MEPCT: 2-C-methyl-D-erythritol 4-phosphate cytidylyltransferase | 2-C-methyl-D-erythritol 4-phosphate + CTP + H+ → 4-(cytidine 5-diphospho)-2-C-methyl-D-erythritol + Diphosphate | cytosol | 2.7.7.60 | g.338.peg.185 | -
CDPMEK: 4-(cytidine 5-diphospho)-2-C-methyl-D-erythritol kinase | 4-(cytidine 5-diphospho)-2-C-methyl-D-erythritol + ATP → 2-phospho-4-(cytidine 5-diphospho)-2-C-methyl-D-erythritol + ADP + H+ | cytosol | 2.7.1.148 | g.338.peg.168 | -
MECDPS: 2-C-methyl-D-erythritol 2,4-cyclodiphosphate synthase | 2-phospho-4-(cytidine 5-diphospho)-2-C-methyl-D-erythritol → 2-C-methyl-D-erythritol 2,4-cyclodiphosphate + CMP | cytosol | 4.6.1.12 | g.338.peg.185 | -
MECDPDH2: 2C-methyl-D-erythritol 2,4 cyclodiphosphate dehydratase | 2-C-methyl-D-erythritol 2,4-cyclodiphosphate + NADH → 1-hydroxy-2-methyl-2-(E)-butenyl 4-diphosphate + H2O + NAD+ | cytosol | - | g.338.peg.462 | -
DMPPS: 1-hydroxy-2-methyl-2-(E)-butenyl 4-diphosphate reductase (dmpp) | 1-hydroxy-2-methyl-2-(E)-butenyl 4-diphosphate + H+ + NADH → Dimethylallyl diphosphate + H2O + NAD+ | cytosol | 1.17.1.2 | g.338.peg.797 | -
DMPPS2r: 4-hydroxy-3-methylbut-2-enyl diphosphate reductase (NADP), reversible | 1-hydroxy-2-methyl-2-(E)-butenyl 4-diphosphate + H+ + NADPH ⇌ Dimethylallyl diphosphate + H2O + NADP+ | cytosol | - | g.338.peg.797 | -
IPDPS: 1-hydroxy-2-methyl-2-(E)-butenyl 4-diphosphate reductase (ipdp) | 1-hydroxy-2-methyl-2-(E)-butenyl 4-diphosphate + H+ + NADH → H2O + Isopentenyl diphosphate + NAD+ | cytosol | 1.17.1.2 | g.338.peg.797 | -
GGTT: geranylgeranyltranstransferase | 2-trans,6-trans,10-trans-geranylgeranyl diphosphate(3-) + Isopentenyl diphosphate → all-trans-Pentaprenyl diphosphate + Diphosphate | cytosol | 2.5.1.81 | g.338.peg.287 | -
PPTT: trans-pentaprenyltranstransferase | Isopentenyl diphosphate + all-trans-Pentaprenyl diphosphate → all-trans-Hexaprenyl diphosphate + Diphosphate | cytosol | 2.5.1.- | g.338.peg.287 | -
HEXTT: trans-hexaprenyltranstransferase | all-trans-Hexaprenyl diphosphate + Isopentenyl diphosphate → all-trans-Heptaprenyl diphosphate + Diphosphate | cytosol | 2.5.1.- | g.338.peg.287 | -
HETT: all-trans-Heptaprenyltransferase | all-trans-Heptaprenyl diphosphate + Isopentenyl diphosphate → all-trans-Octaprenyl diphosphate + Diphosphate | cytosol | - | g.338.peg.287 | -
OCTT: All-trans-Octaprenyltransferase | Isopentenyl diphosphate + all-trans-Octaprenyl diphosphate → all-trans-Nonaprenyl diphosphate; solanesyl diphosphate + Diphosphate | cytosol | - | g.338.peg.287 | -
IPTT: All-trans-Isopentyltransferase | all-trans-Nonaprenyl diphosphate; solanesyl diphosphate + Isopentenyl diphosphate ⇌ all trans Decaprenyl diphosphate + Diphosphate | cytosol | - | unknown gene | -
PREN: prenyl transferase | Farnesyl diphosphate + 4 Isopentenyl diphosphate → all-trans-Heptaprenyl diphosphate + 4 Diphosphate | cytosol | - | - | -
IPDPS2: isopentenyl-diphosphateNAD(P)+ oxidoreductase | 1-hydroxy-2-methyl-2-(E)-butenyl 4-diphosphate + H+ + NADPH → H2O + Isopentenyl diphosphate + NADP+ | cytosol | - | g.338.peg.797 | -

Genes: g.338.peg.168, g.338.peg.797, g.338.peg.300, 203267.1.peg.484, g.338.peg.287, g.338.peg.462, g.338.peg.185